Path2Models BMID000000141501: genome-scale metabolic model of Staphylococcus aureus (strain Mu50 / ATCC 700699)
Generated automatically from KEGG and MetaCyc with the SuBliMinaL Toolbox for the Path2Models project (PMID 24180668). The file also holds 893 placeholder transport steps without genes, one for each metabolite, which are not listed.

The model has 897 reactions, 1729 metabolites and 531 genes. Metabolites by compartment: intracellular 849, extracellular 847, biomass 33.
The model assigns no subsystems; reactions are grouped by the KEGG pathway of their KEGG reaction, so a group may be only a fragment of its pathway. Arrows are two-way because the pipeline did not curate directions.

Subsystems (reactions, genes):
- Purine metabolism: 76, 57
- Pyrimidine metabolism: 64, 45
- Glycolysis / Gluconeogenesis: 45, 49
- Fatty acid biosynthesis: 43, 14
- Arginine and proline metabolism: 39, 29
- Pyruvate metabolism: 37, 50
- Phenylalanine, tyrosine and tryptophan biosynthesis: 29, 19
- Amino sugar and nucleotide sugar metabolism: 28, 30
- Glycine, serine and threonine metabolism: 26, 31
- Alanine, aspartate and glutamate metabolism: 26, 22
- Cysteine and methionine metabolism: 26, 21
- Citrate cycle (TCA cycle): 25, 27
- Methane metabolism: 24, 32
- Valine, leucine and isoleucine biosynthesis: 24, 12
- Aminoacyl-tRNA biosynthesis: 24, 24
- Carbon fixation pathways in prokaryotes: 23, 41
- Folate biosynthesis: 23, 17
- Pentose phosphate pathway: 22, 20
- Reactions with no subsystem: 21, 41
- One carbon pool by folate: 21, 12
- Valine, leucine and isoleucine degradation: 20, 20
- Pantothenate and CoA biosynthesis: 19, 16
- Porphyrin and chlorophyll metabolism: 19, 16
- Fatty acid degradation: 18, 11
- Glycerophospholipid metabolism: 18, 18
- Galactose metabolism: 17, 18
- Peptidoglycan biosynthesis: 17, 14
- Biotin metabolism: 17, 12
- Nitrogen metabolism: 16, 13
- Carbon fixation in photosynthetic organisms: 15, 15
- Terpenoid backbone biosynthesis: 15, 14
- Histidine metabolism: 15, 16
- Fructose and mannose metabolism: 14, 16
- Starch and sucrose metabolism: 14, 13
- Butanoate metabolism: 14, 21
- Lysine biosynthesis: 14, 15
- Fatty acid elongation: 13, 5
- Ubiquinone and other terpenoid-quinone biosynthesis: 13, 10
- Glycerolipid metabolism: 13, 15
- Propanoate metabolism: 12, 18
- Glyoxylate and dicarboxylate metabolism: 12, 14
- Riboflavin metabolism: 11, 6
- Nicotinate and nicotinamide metabolism: 10, 7
- Glutathione metabolism: 9, 7
- Tryptophan metabolism: 9, 10
- Selenocompound metabolism: 9, 8
- Lysine degradation: 8, 11
- Vitamin B6 metabolism: 8, 4
- Carotenoid biosynthesis: 8, 5
- Pentose and glucuronate interconversions: 7, 8
- Phenylalanine metabolism: 7, 5
- Thiamine metabolism: 7, 8
- Biosynthesis of unsaturated fatty acids: 6, 6
- Benzoate degradation: 6, 8
- D-Glutamine and D-glutamate metabolism: 6, 7
- Sulfur metabolism: 6, 7
- C5-Branched dibasic acid metabolism: 6, 10
- beta-Alanine metabolism: 6, 6
- Inositol phosphate metabolism: 5, 4
- Cyanoamino acid metabolism: 5, 4
- Taurine and hypotaurine metabolism: 5, 8
- Tyrosine metabolism: 5, 6
- Chloroalkane and chloroalkene degradation: 5, 5
- D-Alanine metabolism: 4, 6
- Lipoic acid metabolism: 4, 4
- Ascorbate and aldarate metabolism: 3, 6
- Glucosinolate biosynthesis: 3, 1
- Geraniol degradation: 3, 2
- D-Arginine and D-ornithine metabolism: 3, 1
- Streptomycin biosynthesis: 3, 3
- Butirosin and neomycin biosynthesis: 3, 2
- Arachidonic acid metabolism: 3, 3
- alpha-Linolenic acid metabolism: 3, 1
- Aminobenzoate degradation: 3, 4
- Synthesis and degradation of ketone bodies: 2, 3
- Novobiocin biosynthesis: 2, 3
- Isoquinoline alkaloid biosynthesis: 2, 2
- Tropane, piperidine and pyridine alkaloid biosynthesis: 2, 2
- Dioxin degradation: 2, 2
- Xylene degradation: 2, 2
- Naphthalene degradation: 2, 2
- Limonene and pinene degradation: 2, 5
- Primary bile acid biosynthesis: 2, 1
- Ether lipid metabolism: 2, 1
- Retinol metabolism: 2, 1
- Biosynthesis of siderophore group nonribosomal peptides: 1, 1
- Atrazine degradation: 1, 3
- Benzoxazinoid biosynthesis: 1, 1
- Tetracycline biosynthesis: 1, 6
- Aflatoxin biosynthesis: 1, 6
- Ethylbenzene degradation: 1, 3
- Steroid biosynthesis: 1, 1
- Sesquiterpenoid and triterpenoid biosynthesis: 1, 1
- Biosynthesis of type II polyketide products: 1, 1
- Zeatin biosynthesis: 1, 1
- Phosphonate and phosphinate metabolism: 1, 1
- Biosynthesis of ansamycins: 1, 1

Biomass reaction BIOMASS_REACTION: glycine + L-tyrosine zwitterion + L-aspartate(1-) + L-lysinium(1+) + L-threonine zwitterion + L-isoleucine zwitterion + L-leucine zwitterion + L-valine zwitterion + L-argininium(1+) + L-asparagine zwitterion + glutamate(1-) + L-glutamine zwitterion + L-proline + L-histidine zwitterion + L-alanine zwitterion + L-serine + L-cysteine zwitterion + L-methionine zwitterion + L-phenylalanine + L-tryptophan zwitterion + AMP + GMP(3-) + CMP + UMP(2-) + dAMP + dGMP(2-) + dCMP(2-) + dTMP + glycogen + ATP => ADP + phosphate + biomass